De Novo Triacylglycerol Biosynthesis TG(18:3(6Z,9Z,12Z)/24:1(15Z)/22:4(7Z,10Z,13Z,16Z)) (SMP0156947)

Organism: Bos taurus
Category: Metabolite Pathway / Metabolic
Propagated by homology from SMP0024581

Description
A triglyceride (TG, triacylglycerol, TAG, or triacylglyceride) is an ester derived from glycerol and three fatty acids. Triglycerides are the main constituents of body fat in humans and other animals, as well as vegetable fat. They are also present in the blood to enable the bidirectional transference of adipose fat and blood glucose from the liver, and are a major component of human skin oils. (Wikipedia) De novo biosynthesis of triglycerides is also known as the phosphatidic acid pathway, and it is mainly associated with the liver and adipose tissue. All membrane-localized enzymes are coloured dark green in the image. First, dihydroxyacetone phosphate (or glycerone phosphate) from glycolysis is used by the cytosolic enzyme glycerol-3-phosphate dehydrogenase [NAD(+)] to synthesize sn-glycerol 3-phosphate. Second, the mitochondrial outer membrane enzyme glycerol-3-phosphate acyltransferase esterifies an acyl-group to the sn-1 position of sn-glycerol 3-phosphate to form 1-acyl-sn-glycerol 3-phosphate (lysophosphatidic acid or LPA). The next three steps are localized to the endoplasmic reticulum membrane. The enzyme 1-acyl-sn-glycerol-3-phosphate acyltransferase converts LPA into phosphatidic acid (1,2-diacyl-sn-glycerol 3-phosphate) by esterifying an acyl-group to the sn-2 position of the glycerol backbone. Next, magnesium-dependent phosphatidate phosphatase catalyzes the conversion of phosphatidic acid into diacylglycerol. Last, the enzyme diacylglycerol O-acyltransferase synthesizes triacylglycerol from diacylglycerol and a fatty acyl-CoA.

Proteins
Glycerol-3-phosphate dehydrogenase [NAD(+)], cytoplasmic (GPD1, Q5EA88)

Metabolites
Adrenoyl-CoA; Coenzyme A; DG(18:3(6Z,9Z,12Z)/24:1(15Z)/0:0); Dihydroxyacetone phosphate; Glycerol 3-phosphate; Hydrogen Ion; LysoPA(18:3(6Z,9Z,12Z)/0:0); NAD; NADH; Nervonoyl-CoA; PA(18:3(6Z,9Z,12Z)/24:1(15Z)); Phosphate; TG(18:3(6Z,9Z,12Z)/24:1(15Z)/22:4(7Z,10Z,13Z,16Z)); Water; γ-Linolenoyl-CoA

Reactions among these elements
1. Dihydroxyacetone phosphate + NADH => Glycerol 3-phosphate + NAD; enzyme: Glycerol-3-phosphate dehydrogenase [NAD(+)], cytoplasmic (GPD1)
2. γ-Linolenoyl-CoA + Glycerol 3-phosphate => Coenzyme A + LysoPA(18:3(6Z,9Z,12Z)/0:0); enzyme: Glycerol-3-phosphate acyltransferase (GNPAT)
3. LysoPA(18:3(6Z,9Z,12Z)/0:0) + Nervonoyl-CoA => Coenzyme A + PA(18:3(6Z,9Z,12Z)/24:1(15Z)); enzyme: 1-Acyl-sn-glycerol-3-phosphate acyltransferase (AGPAT1)
4. PA(18:3(6Z,9Z,12Z)/24:1(15Z)) + Water => DG(18:3(6Z,9Z,12Z)/24:1(15Z)/0:0) + Phosphate; enzyme: Phosphatidate phosphatase
5. DG(18:3(6Z,9Z,12Z)/24:1(15Z)/0:0) + Adrenoyl-CoA => TG(18:3(6Z,9Z,12Z)/24:1(15Z)/22:4(7Z,10Z,13Z,16Z)) + Coenzyme A; enzyme: Diacylglycerol O-acyltransferase

References
PMID 16305752, PMID 16276094, PMID 11860120, PMID 19393038, PMID 11827942, PMID 12077321